Phenylalanine, tyrosine and tryptophan biosynthesis in an organism or community that the file does not name
Subsystem of GCF_964249565.1 (pascalaldo/bigg_models_data), a genome-scale metabolic model of an organism or community that the file does not name. It holds 6 reactions and 4 genes.
The model file names no subsystems; reactions are grouped by the subsystem or pathway that their identifiers have in BiGG, VMH, KEGG or MetaCyc, so a group may be only a fragment of its pathway.

1. Anthranilate synthase 2 (ANS2), EC 4.1.3.27
   Chorismate + Ammonium => Anthranilate + H2O + H+ + Pyruvate  (cytosol)
   Genes: CLOINNGCF_964249565_07950 and CLOINNGCF_964249565_07955

2. Prephenate transaminase (AROAT)
   L-Glutamate + H+ + Prephenate <=> L-Arogenate + 2-Oxoglutarate  (cytosol)

3. ARNO
   L-Arogenate + Nicotinamide adenine dinucleotide => CO2 + H+ + Nicotinamide adenine dinucleotide - reduced + L-Tyrosine  (cytosol)
   Genes: CLOINNGCF_964249565_14110

4. L-Arogenate hydro-lyase (AROH), EC 4.2.1.51, 4.2.1.91
   L-Arogenate => CO2 + H2O + L-Phenylalanine  (cytosol)
   Genes: CLOINNGCF_964249565_14135

5. C4HP
   3-(4-Hydroxyphenyl)pyruvate + H+ <=> 4-Hydroxyphenylacetaldehyde + CO2  (cytosol)

6. QSDH
   Pyrroloquinoline-quinone + Shikimate <=> 3-Dehydroshikimate + Reduced pyrroloquinoline-quinone  (cytosol)